Ascorbate and aldarate metabolism in Escherichia coli PA22
Subsystem of AGORA2 Escherichia coli PA22, a genome-scale metabolic model of Escherichia coli PA22, version 2.01. It holds 6 reactions and 4 genes.

1. L-ascorbate 6-phosphate lactonase, EC 3.1.1.-
   L-ascorbate-6-phosphate + H2O -> 3-keto-L-gulonate-6-phosphate + H+  (cytosol)
   Genes: ECPA22_RS00150

2. galactarate dehydratase, EC 4.2.1.42
   D-Galactarate -> 5-Dehydro-4-deoxy-D-glucarate + H2O  (cytosol)
   Genes: ECPA22_RS06035

3. 5-dehydro-4-deoxyglucarate aldolase, EC 4.1.2.20
   5-Dehydro-4-deoxy-D-glucarate -> 2-Hydroxy-3-oxopropanoate + Pyruvate  (cytosol)
   Genes: ECPA22_RS06045

4. 2-dehydro-3-deoxyglucarate aldolase (EC 4.1.2.20)
   2-Hydroxy-3-oxopropanoate + Pyruvate <-> 2-Dehydro-3-deoxy-D-glucarate  (cytosol)
   Genes: ECPA22_RS06045

5. glucarate dehydratase, EC 4.2.1.40
   D-glucarate(2-) -> 5-Dehydro-4-deoxy-D-glucarate + H2O  (cytosol)
   Genes: ECPA22_RS07785

6. D-glucarate hydro-lyase, EC 4.2.1.40
   D-glucarate(2-) -> 2-Dehydro-3-deoxy-D-glucarate + H2O  (cytosol)
   Genes: ECPA22_RS07785